Physcomitrella_patens_SEED_model (dengxiao01/model_contorl): fatty acid salvage
Organism: Physcomitrium patens
3 reactions and 10 genes.
The model file names no subsystems; reactions are grouped by the subsystem or pathway that their identifiers have in BiGG, VMH, KEGG or MetaCyc, so a group may be only a fragment of its pathway.

1. fatty-acid--CoA ligase (decanoate), peroxisomal (rxn09453_d0), EC 6.2.1.3
   ATP + CoA + Decanoate => PPi + AMP + H+ + Decanoyl-CoA  (stroma_0)
   Genes: Phpat.021G009300.1 or Phpat.005G076600.1 or Phpat.021G034400.1 or Phpat.003G088100.1 or Phpat.018G070800.1 or Phpat.016G060900.1 or Phpat.006G042200.1 or Phpat.022G030000.1 or Phpat.005G029400.1 or Phpat.012G072600.1

2. fatty-acid--CoA ligase (decanoate), peroxisomal (rxn09453_r0), EC 6.2.1.3
   ATP + CoA + Decanoate => PPi + AMP + H+ + Decanoyl-CoA  (endoplasmic_Reticulum_0)
   Genes: Phpat.021G009300.1 or Phpat.005G076600.1 or Phpat.021G034400.1 or Phpat.003G088100.1 or Phpat.018G070800.1 or Phpat.016G060900.1 or Phpat.006G042200.1 or Phpat.022G030000.1 or Phpat.005G029400.1 or Phpat.012G072600.1

3. fatty-acid--CoA ligase (decanoate), peroxisomal (rxn09453_x0), EC 6.2.1.3
   ATP + CoA + Decanoate => PPi + AMP + H+ + Decanoyl-CoA  (peroxisome_0)
   Genes: Phpat.021G009300.1 or Phpat.005G076600.1 or Phpat.021G034400.1 or Phpat.003G088100.1 or Phpat.018G070800.1 or Phpat.016G060900.1 or Phpat.006G042200.1 or Phpat.022G030000.1 or Phpat.005G029400.1 or Phpat.012G072600.1